One subsystem of ecModel (SysBioChalmers/EnzymeConstrained_humanModels), a genome-scale metabolic model of Homo sapiens: 137 reactions and 65 genes.

1. HMR_4277
   NH3 [cytosol] => NH3 [nucleus]

2. HMR_7765
   SAM [cytosol] => SAM [nucleus]

3. HMR_7767
   SAH [cytosol] => SAH [nucleus]

4. HMR_7792
   GTP [cytosol] => GTP [nucleus]

5. HMR_8028
   N6,N6,N6-trimethyl-L-lysine [nucleus] => N6,N6,N6-trimethyl-L-lysine [endoplasmic reticulum]

6. HMR 1095
   H+ [cytosol] => H+ [nucleus]

7. (reversible)
   NH3 [nucleus] => NH3 [cytosol]

8. (reversible)
   SAM [nucleus] => SAM [cytosol]

9. (reversible)
   SAH [nucleus] => SAH [cytosol]

10. (reversible)
   GTP [nucleus] => GTP [cytosol]

11. (reversible)
   H+ [nucleus] => H+ [cytosol]

12. HMR_2564
   EPA [cytosol] => EPA [nucleus]

13. (reversible)
   EPA [nucleus] => EPA [cytosol]

14. HMR_4274
   deamido-NAD [cytosol] => deamido-NAD [nucleus]

15. (reversible)
   deamido-NAD [nucleus] => deamido-NAD [cytosol]

16. HMR_4535
   CMP-N-acetylneuraminate [cytosol] => CMP-N-acetylneuraminate [nucleus]
   Genes: SLC35A1

17. (reversible)
   CMP-N-acetylneuraminate [nucleus] => CMP-N-acetylneuraminate [cytosol]
   Genes: SLC35A1

18. HMR 6617
   thioredoxin [cytosol] => thioredoxin [nucleus]

19. (reversible)
   thioredoxin [nucleus] => thioredoxin [cytosol]

20. HMR 6619
   oxidized thioredoxin [cytosol] => oxidized thioredoxin [nucleus]

21. (reversible)
   oxidized thioredoxin [nucleus] => oxidized thioredoxin [cytosol]

22. HMR_7653
   5-pp-inspP5 [cytosol] => 5-pp-inspP5 [nucleus]

23. (reversible)
   5-pp-inspP5 [nucleus] => 5-pp-inspP5 [cytosol]

24. HMR_7664
   biocytin [cytosol] => biocytin [nucleus]

25. (reversible)
   biocytin [nucleus] => biocytin [cytosol]

26. HMR_8024
   L-lysine [cytosol] => L-lysine [nucleus]

27. (reversible)
   L-lysine [nucleus] => L-lysine [cytosol]

28. HMR_8082
   cGMP [cytosol] => cGMP [nucleus]

29. (reversible)
   cGMP [nucleus] => cGMP [cytosol]

30. HMR_8412
   O2- [cytosol] => O2- [nucleus]

31. (reversible)
   O2- [nucleus] => O2- [cytosol]

32. HMR 8476
   deoxycytidine [cytosol] => deoxycytidine [nucleus]
   Genes: SLC29A1

33. (reversible)
   deoxycytidine [nucleus] => deoxycytidine [cytosol]
   Genes: SLC29A1

34. HMR_8639
   DNA [cytosol] => DNA [nucleus]

35. (reversible)
   DNA [nucleus] => DNA [cytosol]

36. HMR_8789
   nicotinamide D-ribonucleotide [cytosol] => nicotinamide D-ribonucleotide [nucleus]

37. (reversible)
   nicotinamide D-ribonucleotide [nucleus] => nicotinamide D-ribonucleotide [cytosol]

38. HMR_8828
   PI pool [cytosol] => PI pool [nucleus]

39. (reversible)
   PI pool [nucleus] => PI pool [cytosol]

40. HMR_8840
   1D-myo-inositol-1,3,4,6-tetrakisphosphate [cytosol] => 1D-myo-inositol-1,3,4,6-tetrakisphosphate [nucleus]

41. (reversible)
   1D-myo-inositol-1,3,4,6-tetrakisphosphate [nucleus] => 1D-myo-inositol-1,3,4,6-tetrakisphosphate [cytosol]

42. HMR_8844
   1D-myo-inositol-bisdiphosphate-tetrakisphosphate [cytosol] => 1D-myo-inositol-bisdiphosphate-tetrakisphosphate [nucleus]

43. (reversible)
   1D-myo-inositol-bisdiphosphate-tetrakisphosphate [nucleus] => 1D-myo-inositol-bisdiphosphate-tetrakisphosphate [cytosol]

44. HMR_8638
   se-adenosylselenomethionine [cytosol] => se-adenosylselenomethionine [nucleus]

45. (reversible)
   se-adenosylselenomethionine [nucleus] => se-adenosylselenomethionine [cytosol]

46. (arm)
   activation-ppara => pmet_HMR_0025  (nucleus)
   Genes: TRIB3 or SULT2A1 or HMGCS1 or SLC27A1 or GLIPR1 or RGL1 or TNFRSF21 or TIAM2 or PLIN2 or NPAS2 or TXNRD1

47. (No1)
   pmet_HMR_0025 [nucleus] + 5.9647e-06 prot_Q96RU7 [extracellular] => activation-ppara [cytosol]
   Genes: TRIB3

48. (arm)
   activation-ppara => pmet_HMR_0030  (cytosol)
   Genes: ABCB4 or FAS or SREBF1 or SCD or PLTP or SULT2A1 or CBX1 or CPT1A or APOA5 or EHHADH or ACADM or APOA1 or SLC27A1 or ACACA or FADS2 or CD36 or MTTP or PLIN2 or FADS1 or ACSL1 or CPT2 or APOA2 or ACOX1 or FABP1 or ABCA1 or PEX11A or SLC27A4 or GPD1 or FASN or PNPLA2 or DGAT1 or PDIA2

49. (No1)
   pmet_HMR_0030 [cytosol] + 3.2451e-05 prot_P21439 [extracellular] => activation-ppara [nucleus]
   Genes: ABCB4

50. (No2)
   pmet_HMR_0030 [cytosol] + 6.6138e-11 prot_P25445 [extracellular] => activation-ppara [nucleus]
   Genes: FAS

51. (No3)
   pmet_HMR_0030 [cytosol] + 6.6138e-11 prot_P36956 [extracellular] => activation-ppara [nucleus]
   Genes: SREBF1

52. (No4)
   0.00079365 prot_O00767 [extracellular] + pmet_HMR_0030 [cytosol] => activation-ppara [nucleus]
   Genes: SCD

53. (No5)
   pmet_HMR_0030 [cytosol] + 6.6138e-11 prot_P55058 [extracellular] => activation-ppara [nucleus]
   Genes: PLTP

54. (No6)
   0.010381 prot_Q06520 [extracellular] + pmet_HMR_0030 [cytosol] => activation-ppara [nucleus]
   Genes: SULT2A1

55. (No7)
   pmet_HMR_0030 [cytosol] + 6.6138e-11 prot_P83916 [extracellular] => activation-ppara [nucleus]
   Genes: CBX1

56. (No8)
   0.0057438 prot_P50416 [extracellular] + pmet_HMR_0030 [cytosol] => activation-ppara [nucleus]
   Genes: CPT1A

57. (No9)
   pmet_HMR_0030 [cytosol] + 6.6138e-11 prot_Q6Q788 [extracellular] => activation-ppara [nucleus]
   Genes: APOA5

58. (No10)
   1.5288e-07 prot_Q08426 [extracellular] + pmet_HMR_0030 [cytosol] => activation-ppara [nucleus]
   Genes: EHHADH

59. (No11)
   1.4468e-05 prot_P11310 [extracellular] + pmet_HMR_0030 [cytosol] => activation-ppara [nucleus]
   Genes: ACADM

60. (No12)
   pmet_HMR_0030 [cytosol] + 6.6138e-11 prot_P02647 [extracellular] => activation-ppara [nucleus]
   Genes: APOA1

61. (No13)
   4.6296e-05 prot_Q6PCB7 [extracellular] + pmet_HMR_0030 [cytosol] => activation-ppara [nucleus]
   Genes: SLC27A1

62. (No14)
   0.0073409 prot_O95864 [extracellular] + pmet_HMR_0030 [cytosol] => activation-ppara [nucleus]
   Genes: FADS2

63. (No15)
   pmet_HMR_0030 [cytosol] + 6.6138e-11 prot_P16671 [extracellular] => activation-ppara [nucleus]
   Genes: CD36

64. (No16)
   pmet_HMR_0030 [cytosol] + 6.6138e-11 prot_P55157 [extracellular] => activation-ppara [nucleus]
   Genes: MTTP

65. (No17)
   6.6138e-11 prot_Q99541 [extracellular] + pmet_HMR_0030 [cytosol] => activation-ppara [nucleus]
   Genes: PLIN2

66. (No18)
   0.00079365 prot_O60427 [extracellular] + pmet_HMR_0030 [cytosol] => activation-ppara [nucleus]
   Genes: FADS1

67. (No19)
   0.00023148 prot_P33121 [extracellular] + pmet_HMR_0030 [cytosol] => activation-ppara [nucleus]
   Genes: ACSL1

68. (No20)
   0.0057438 prot_P23786 [extracellular] + pmet_HMR_0030 [cytosol] => activation-ppara [nucleus]
   Genes: CPT2

69. (No21)
   pmet_HMR_0030 [cytosol] + 6.6138e-11 prot_P02652 [extracellular] => activation-ppara [nucleus]
   Genes: APOA2

70. (No22)
   12.8601 prot_Q15067 [extracellular] + pmet_HMR_0030 [cytosol] => activation-ppara [nucleus]
   Genes: ACOX1

71. (No23)
   pmet_HMR_0030 [cytosol] + 6.6138e-11 prot_P07148 [extracellular] => activation-ppara [nucleus]
   Genes: FABP1

72. (No24)
   pmet_HMR_0030 [cytosol] + 6.6138e-11 prot_O95477 [extracellular] => activation-ppara [nucleus]
   Genes: ABCA1

73. (No25)
   pmet_HMR_0030 [cytosol] + 6.6138e-11 prot_O75192 [extracellular] => activation-ppara [nucleus]
   Genes: PEX11A

74. (No26)
   4.6296e-05 prot_Q6P1M0 [extracellular] + pmet_HMR_0030 [cytosol] => activation-ppara [nucleus]
   Genes: SLC27A4

75. (No27)
   1.1574e-06 prot_P21695 [extracellular] + pmet_HMR_0030 [cytosol] => activation-ppara [nucleus]
   Genes: GPD1

76. (No28)
   6.6138e-11 prot_P49327 [extracellular] + pmet_HMR_0030 [cytosol] => activation-ppara [nucleus]
   Genes: FASN

77. (No29)
   3.1095e-08 prot_Q96AD5 [extracellular] + pmet_HMR_0030 [cytosol] => activation-ppara [nucleus]
   Genes: PNPLA2

78. (No30)
   0.031746 prot_O75907 [extracellular] + pmet_HMR_0030 [cytosol] => activation-ppara [nucleus]
   Genes: DGAT1

79. (No31)
   pmet_HMR_0030 [cytosol] + 0.01634 prot_Q13087 [extracellular] => activation-ppara [nucleus]
   Genes: PDIA2

80. (No2)
   0.010381 prot_Q06520 [extracellular] + pmet_HMR_0025 [nucleus] => activation-ppara [cytosol]
   Genes: SULT2A1

81. (No3)
   0.00018275 prot_Q01581 [extracellular] + pmet_HMR_0025 [nucleus] => activation-ppara [cytosol]
   Genes: HMGCS1

82. (No4)
   4.6296e-05 prot_Q6PCB7 [extracellular] + pmet_HMR_0025 [nucleus] => activation-ppara [cytosol]
   Genes: SLC27A1

83. (No5)
   pmet_HMR_0025 [nucleus] + 5.9647e-06 prot_P48060 [extracellular] => activation-ppara [cytosol]
   Genes: GLIPR1

84. (No6)
   pmet_HMR_0025 [nucleus] + 5.9647e-06 prot_Q9NZL6 [extracellular] => activation-ppara [cytosol]
   Genes: RGL1

85. (No7)
   pmet_HMR_0025 [nucleus] + 5.9647e-06 prot_O75509 [extracellular] => activation-ppara [cytosol]
   Genes: TNFRSF21

86. (No8)
   pmet_HMR_0025 [nucleus] + 5.9647e-06 prot_Q8IVF5 [extracellular] => activation-ppara [cytosol]
   Genes: TIAM2

87. (No9)
   pmet_HMR_0025 [nucleus] + 5.9647e-06 prot_Q99541 [extracellular] => activation-ppara [cytosol]
   Genes: PLIN2

88. (No10)
   pmet_HMR_0025 [nucleus] + 5.9647e-06 prot_Q99743 [extracellular] => activation-ppara [cytosol]
   Genes: NPAS2

89. (No11)
   5.9647e-06 prot_Q16881 [extracellular] + pmet_HMR_0025 [nucleus] => activation-ppara [cytosol]
   Genes: TXNRD1

90. (arm)
   UTP => pmet_HMR_7796  (cytosol)
   Genes: NUP160 or NUP133 or NUP37 or NUP50 or NUP188 or NUP93 or NUP88 or NUP98 or NUP107 or NUP155 or NUP43 or NUP153 or NUP85 or NUP214 or NUP210 or NUP42 or NUP54 or NUP58 or RANBP2 or NUP205 or NUP35 or NUP62CL or NUP62

91. (No1)
   pmet_HMR_7796 [cytosol] + 7.0146e-10 prot_Q12769 [extracellular] => UTP [nucleus]
   Genes: NUP160

92. (reversible) (arm)
   UTP => pmet_HMR_7796_REV  (nucleus)
   Genes: NUP160 or NUP133 or NUP37 or NUP50 or NUP188 or NUP93 or NUP88 or NUP98 or NUP107 or NUP155 or NUP43 or NUP153 or NUP85 or NUP214 or NUP210 or NUP42 or NUP54 or NUP58 or RANBP2 or NUP205 or NUP35 or NUP62CL or NUP62

93. (reversible) (No1)
   7.0146e-10 prot_Q12769 [extracellular] + pmet_HMR_7796_REV [nucleus] => UTP [cytosol]
   Genes: NUP160

94. (reversible) (No2)
   7.0146e-10 prot_Q8WUM0 [extracellular] + pmet_HMR_7796_REV [nucleus] => UTP [cytosol]
   Genes: NUP133

95. (reversible) (No3)
   7.0146e-10 prot_Q8NFH4 [extracellular] + pmet_HMR_7796_REV [nucleus] => UTP [cytosol]
   Genes: NUP37

96. (reversible) (No4)
   7.0146e-10 prot_Q9UKX7 [extracellular] + pmet_HMR_7796_REV [nucleus] => UTP [cytosol]
   Genes: NUP50

97. (reversible) (No5)
   7.0146e-10 prot_Q5SRE5 [extracellular] + pmet_HMR_7796_REV [nucleus] => UTP [cytosol]
   Genes: NUP188

98. (reversible) (No6)
   7.0146e-10 prot_Q8N1F7 [extracellular] + pmet_HMR_7796_REV [nucleus] => UTP [cytosol]
   Genes: NUP93

99. (reversible) (No7)
   7.0146e-10 prot_Q99567 [extracellular] + pmet_HMR_7796_REV [nucleus] => UTP [cytosol]
   Genes: NUP88

100. (reversible) (No8)
   7.0146e-10 prot_P52948 [extracellular] + pmet_HMR_7796_REV [nucleus] => UTP [cytosol]
   Genes: NUP98

101. (reversible) (No9)
   7.0146e-10 prot_P57740 [extracellular] + pmet_HMR_7796_REV [nucleus] => UTP [cytosol]
   Genes: NUP107

102. (reversible) (No10)
   7.0146e-10 prot_O75694 [extracellular] + pmet_HMR_7796_REV [nucleus] => UTP [cytosol]
   Genes: NUP155

103. (reversible) (No11)
   7.0146e-10 prot_Q8NFH3 [extracellular] + pmet_HMR_7796_REV [nucleus] => UTP [cytosol]
   Genes: NUP43

104. (reversible) (No12)
   7.0146e-10 prot_P49790 [extracellular] + pmet_HMR_7796_REV [nucleus] => UTP [cytosol]
   Genes: NUP153

105. (reversible) (No13)
   7.0146e-10 prot_Q9BW27 [extracellular] + pmet_HMR_7796_REV [nucleus] => UTP [cytosol]
   Genes: NUP85

106. (reversible) (No14)
   7.0146e-10 prot_P35658 [extracellular] + pmet_HMR_7796_REV [nucleus] => UTP [cytosol]
   Genes: NUP214

107. (reversible) (No15)
   7.0146e-10 prot_Q8TEM1 [extracellular] + pmet_HMR_7796_REV [nucleus] => UTP [cytosol]
   Genes: NUP210

108. (reversible) (No16)
   7.0146e-10 prot_O15504 [extracellular] + pmet_HMR_7796_REV [nucleus] => UTP [cytosol]
   Genes: NUP42

109. (reversible) (No17)
   7.0146e-10 prot_Q7Z3B4 [extracellular] + pmet_HMR_7796_REV [nucleus] => UTP [cytosol]
   Genes: NUP54

110. (reversible) (No18)
   7.0146e-10 prot_Q9BVL2 [extracellular] + pmet_HMR_7796_REV [nucleus] => UTP [cytosol]
   Genes: NUP58

111. (reversible) (No19)
   1.4245e-05 prot_P49792 [extracellular] + pmet_HMR_7796_REV [nucleus] => UTP [cytosol]
   Genes: RANBP2

112. (reversible) (No20)
   7.0146e-10 prot_Q92621 [extracellular] + pmet_HMR_7796_REV [nucleus] => UTP [cytosol]
   Genes: NUP205

113. (reversible) (No21)
   7.0146e-10 prot_Q8NFH5 [extracellular] + pmet_HMR_7796_REV [nucleus] => UTP [cytosol]
   Genes: NUP35

114. (reversible) (No22)
   7.0146e-10 prot_Q9H1M0 [extracellular] + pmet_HMR_7796_REV [nucleus] => UTP [cytosol]
   Genes: NUP62CL

115. (reversible) (No23)
   7.0146e-10 prot_P37198 [extracellular] + pmet_HMR_7796_REV [nucleus] => UTP [cytosol]
   Genes: NUP62

116. (No2)
   pmet_HMR_7796 [cytosol] + 7.0146e-10 prot_Q8WUM0 [extracellular] => UTP [nucleus]
   Genes: NUP133

117. (No3)
   pmet_HMR_7796 [cytosol] + 7.0146e-10 prot_Q8NFH4 [extracellular] => UTP [nucleus]
   Genes: NUP37

118. (No4)
   pmet_HMR_7796 [cytosol] + 7.0146e-10 prot_Q9UKX7 [extracellular] => UTP [nucleus]
   Genes: NUP50

119. (No5)
   pmet_HMR_7796 [cytosol] + 7.0146e-10 prot_Q5SRE5 [extracellular] => UTP [nucleus]
   Genes: NUP188

120. (No6)
   pmet_HMR_7796 [cytosol] + 7.0146e-10 prot_Q8N1F7 [extracellular] => UTP [nucleus]
   Genes: NUP93

121. (No7)
   pmet_HMR_7796 [cytosol] + 7.0146e-10 prot_Q99567 [extracellular] => UTP [nucleus]
   Genes: NUP88

122. (No8)
   pmet_HMR_7796 [cytosol] + 7.0146e-10 prot_P52948 [extracellular] => UTP [nucleus]
   Genes: NUP98

123. (No9)
   pmet_HMR_7796 [cytosol] + 7.0146e-10 prot_P57740 [extracellular] => UTP [nucleus]
   Genes: NUP107

124. (No10)
   pmet_HMR_7796 [cytosol] + 7.0146e-10 prot_O75694 [extracellular] => UTP [nucleus]
   Genes: NUP155

125. (No11)
   pmet_HMR_7796 [cytosol] + 7.0146e-10 prot_Q8NFH3 [extracellular] => UTP [nucleus]
   Genes: NUP43

126. (No12)
   pmet_HMR_7796 [cytosol] + 7.0146e-10 prot_P49790 [extracellular] => UTP [nucleus]
   Genes: NUP153

127. (No13)
   pmet_HMR_7796 [cytosol] + 7.0146e-10 prot_Q9BW27 [extracellular] => UTP [nucleus]
   Genes: NUP85

128. (No14)
   pmet_HMR_7796 [cytosol] + 7.0146e-10 prot_P35658 [extracellular] => UTP [nucleus]
   Genes: NUP214

129. (No15)
   pmet_HMR_7796 [cytosol] + 7.0146e-10 prot_Q8TEM1 [extracellular] => UTP [nucleus]
   Genes: NUP210

130. (No16)
   pmet_HMR_7796 [cytosol] + 7.0146e-10 prot_O15504 [extracellular] => UTP [nucleus]
   Genes: NUP42

131. (No17)
   pmet_HMR_7796 [cytosol] + 7.0146e-10 prot_Q7Z3B4 [extracellular] => UTP [nucleus]
   Genes: NUP54

132. (No18)
   pmet_HMR_7796 [cytosol] + 7.0146e-10 prot_Q9BVL2 [extracellular] => UTP [nucleus]
   Genes: NUP58

133. (No19)
   pmet_HMR_7796 [cytosol] + 1.4245e-05 prot_P49792 [extracellular] => UTP [nucleus]
   Genes: RANBP2

134. (No20)
   pmet_HMR_7796 [cytosol] + 7.0146e-10 prot_Q92621 [extracellular] => UTP [nucleus]
   Genes: NUP205

135. (No21)
   pmet_HMR_7796 [cytosol] + 7.0146e-10 prot_Q8NFH5 [extracellular] => UTP [nucleus]
   Genes: NUP35

136. (No22)
   pmet_HMR_7796 [cytosol] + 7.0146e-10 prot_Q9H1M0 [extracellular] => UTP [nucleus]
   Genes: NUP62CL

137. (No23)
   pmet_HMR_7796 [cytosol] + 7.0146e-10 prot_P37198 [extracellular] => UTP [nucleus]
   Genes: NUP62

Genes: SLC35A1, SLC29A1, TRIB3, SULT2A1, HMGCS1, SLC27A1, GLIPR1, RGL1, TNFRSF21, TIAM2, PLIN2, NPAS2, TXNRD1, ABCB4, FAS, SREBF1, SCD, PLTP, CBX1, CPT1A, APOA5, EHHADH, ACADM, APOA1, ACACA, FADS2, CD36, MTTP, FADS1, ACSL1, CPT2, APOA2, ACOX1, FABP1, ABCA1, PEX11A, SLC27A4, GPD1, FASN, PNPLA2, DGAT1, PDIA2, NUP160, NUP133, NUP37, NUP50, NUP188, NUP93, NUP88, NUP98, NUP107, NUP155, NUP43, NUP153, NUP85, NUP214, NUP210, NUP42, NUP54, NUP58, RANBP2, NUP205, NUP35, NUP62CL, NUP62

Subsystem: Transport, nuclear